A KEGG organism pathway
Organism: Colletotrichum higginsianum (Eukaryotes > Fungi > Ascomycetes > Sordariomycetes)
The steps and any description are KEGG's general ones. This genome's genes are matched to them by orthology.
Only part of this genome's gene assignments is listed here. (part 8 of 11)

## Further reactions
* 5,10-Methylenetetrahydrofolate <=> 5-Methyltetrahydrofolate. 5-Methyltetrahydrofolate + NADP+ <=> 5,10-Methylenetetrahydrofolate + NADPH + H+ (R01224, EC 1.5.1.53). Catalysed by methylenetetrahydrofolate reductase (NADPH): CH63R_04201, CH63R_07780.
* Tetrahydrofolate <=> 10-Formyltetrahydrofolate. L-Methionyl-tRNA + 10-Formyltetrahydrofolate <=> Tetrahydrofolate + N-Formylmethionyl-tRNA (R03940, EC 2.1.2.9). Catalysed by methionyl-tRNA formyltransferase: CH63R_09216.
* Tetrahydrofolate <=> 5,10-Methenyltetrahydrofolate. 5'-Phosphoribosylglycinamide + 5,10-Methenyltetrahydrofolate + H2O <=> 5'-Phosphoribosyl-N-formylglycinamide + Tetrahydrofolate (R04326, EC 2.1.2.2). Catalysed by phosphoribosylglycinamide formyltransferase: CH63R_11816.
* Folate <=> Tetrahydrofolate. Tetrahydrofolate + 2 NADP+ <=> Folate + 2 NADPH + 2 H+ (R00940, EC 1.5.1.3). Catalysed by dihydrofolate reductase: CH63R_02708.
* Dihydrofolate <=> Folate. Dihydrofolate + NADP+ <=> Folate + NADPH + H+ (R02236, EC 1.5.1.3). Catalysed by dihydrofolate reductase: CH63R_02708.
* Thiosulfate <=> Sulfite. Thiosulfate + Cyanide ion <=> Sulfite + Thiocyanate (R01931, EC 2.8.1.1). Catalysed by thiosulfate/3-mercaptopyruvate sulfurtransferase: CH63R_06069.
* ADP <=> AMP. ADP + H2O <=> AMP + Orthophosphate (R00122, EC 3.6.1.5). Catalysed by Golgi apyrase: CH63R_07703.
* AMP <=> Adenosine. ATP + Adenosine <=> ADP + AMP (R00185, EC 2.7.1.20). Catalysed by adenosine kinase: CH63R_02356.
* AMP <=> Adenine. AMP + Diphosphate <=> Adenine + 5-Phospho-alpha-D-ribose 1-diphosphate (R00190, EC 2.4.2.7). Catalysed by adenine phosphoribosyltransferase: CH63R_05799.
* ATP <=> 3',5'-Cyclic AMP. ATP <=> 3',5'-Cyclic AMP + Diphosphate (R00089, EC 4.6.1.1). Catalysed by adenylate cyclase: CH63R_00466.
* dATP <=> dADP. dATP + Pyruvate <=> dADP + Phosphoenolpyruvate (R01138, EC 2.7.1.40). Catalysed by pyruvate kinase: CH63R_14178.
* dADP <=> dAMP. ATP + dAMP <=> ADP + dADP (R01547, EC 2.7.4.3). Catalysed by adenylate kinase: CH63R_12709; adenylate kinase: CH63R_04484.
* dAMP <=> Deoxyadenosine. dAMP + H2O <=> Deoxyadenosine + Orthophosphate (R02088, EC 3.1.3.89). Catalysed by 5'-deoxynucleotidase: CH63R_13481.
* Deoxyadenosine <=> Deoxyinosine. Deoxyadenosine + H2O <=> Deoxyinosine + Ammonia (R02556, EC 3.5.4.4). Catalysed by adenosine deaminase: CH63R_13926; adenosine deaminase CECR1: CH63R_08123, CH63R_08889.
* Sulfite <=> Sulfate. Sulfite + Oxygen + H2O <=> Sulfate + Hydrogen peroxide (R00533, EC 1.8.3.1). Catalysed by sulfite oxidase: CH63R_00463, CH63R_10471, CH63R_10863, CH63R_14183.
* Hydrogen sulfide <=> S-Sulfanylglutathione. Hydrogen sulfide + Glutathione + Quinone <=> S-Sulfanylglutathione + Hydroquinone (R11929, EC 1.8.5.8). Catalysed by eukaryotic sulfide quinone oxidoreductase: CH63R_06946.
* L-Methionine <=> L-Methionine S-oxide. L-Methionine + Thioredoxin disulfide + H2O <=> L-Methionine S-oxide + Thioredoxin (R02025, EC 1.8.4.14). Catalysed by L-methionine (R)-S-oxide reductase: CH63R_08899.
* 1-(5'-Phosphoribosyl)-5-amino-4-imidazolecarboxamide <=> 5-Amino-4-imidazolecarboxyamide. 1-(5'-Phosphoribosyl)-5-amino-4-imidazolecarboxamide + Diphosphate <=> 5-Amino-4-imidazolecarboxyamide + 5-Phospho-alpha-D-ribose 1-diphosphate (R04378, EC 2.4.2.7). Catalysed by adenine phosphoribosyltransferase: CH63R_05799.
* Dimethylallyl diphosphate <=> tRNA containing 6-isopentenyladenosine. Dimethylallyl diphosphate + tRNA adenine <=> Diphosphate + tRNA containing 6-isopentenyladenosine (R01122, EC 2.5.1.75). Catalysed by tRNA dimethylallyltransferase: CH63R_04009.
* 3-Methyl-2-oxobutanoic acid <=> [Dihydrolipoyllysine-residue (2-methylpropanoyl)transferase] S-(2-methylpropanoyl)dihydrolipoyllysine. 3-Methyl-2-oxobutanoic acid + Enzyme N6-(lipoyl)lysine <=> [Dihydrolipoyllysine-residue (2-methylpropanoyl)transferase] S-(2-methylpropanoyl)dihydrolipoyllysine + CO2 (R01701, EC 1.2.4.4). Catalysed by 2-oxoisovalerate dehydrogenase E1 component subunit alpha: CH63R_08072; 2-oxoisovalerate dehydrogenase E1 component subunit beta: CH63R_08042.
* 2-Oxobutanoate <=> 2-(alpha-Hydroxypropyl)thiamine diphosphate. 2-Oxobutanoate + Thiamin diphosphate <=> 2-(alpha-Hydroxypropyl)thiamine diphosphate + CO2 (R10996, EC 1.2.4.4). Catalysed by 2-oxoisovalerate dehydrogenase E1 component subunit alpha: CH63R_08072; 2-oxoisovalerate dehydrogenase E1 component subunit beta: CH63R_08042.
* 2-(alpha-Hydroxypropyl)thiamine diphosphate <=> Enzyme N6-(S-propyldihydrolipoyl)lysine. 2-(alpha-Hydroxypropyl)thiamine diphosphate + Enzyme N6-(lipoyl)lysine <=> Enzyme N6-(S-propyldihydrolipoyl)lysine + Thiamin diphosphate (R10997, EC 1.2.4.4). Catalysed by 2-oxoisovalerate dehydrogenase E1 component subunit alpha: CH63R_08072; 2-oxoisovalerate dehydrogenase E1 component subunit beta: CH63R_08042.
* (S)-3-Methyl-2-oxopentanoic acid <=> [Dihydrolipoyllysine-residue (2-methylpropanoyl)transferase] S-(2-methylbutanoyl)dihydrolipoyllysine. (S)-3-Methyl-2-oxopentanoic acid + Enzyme N6-(lipoyl)lysine <=> [Dihydrolipoyllysine-residue (2-methylpropanoyl)transferase] S-(2-methylbutanoyl)dihydrolipoyllysine + CO2 (R04225, EC 1.2.4.4). Catalysed by 2-oxoisovalerate dehydrogenase E1 component subunit alpha: CH63R_08072; 2-oxoisovalerate dehydrogenase E1 component subunit beta: CH63R_08042.
* (S)-2-Methylbutanoyl-CoA <=> [Dihydrolipoyllysine-residue (2-methylpropanoyl)transferase] S-(2-methylbutanoyl)dihydrolipoyllysine. (S)-2-Methylbutanoyl-CoA + Enzyme N6-(dihydrolipoyl)lysine <=> CoA + [Dihydrolipoyllysine-residue (2-methylpropanoyl)transferase] S-(2-methylbutanoyl)dihydrolipoyllysine (R03174, EC 2.3.1.168). Catalysed by 2-oxoisovalerate dehydrogenase E2 component (dihydrolipoyl transacylase): CH63R_00535.
* D-Fructose <=> D-Fructose 6-phosphate. ATP + D-Fructose <=> ADP + D-Fructose 6-phosphate (R00760, EC 2.7.1.1). Catalysed by hexokinase: CH63R_00761, CH63R_03744, CH63R_07138, CH63R_08064.
* D-Fructose <=> D-Fructose 1-phosphate. ATP + D-Fructose <=> ADP + D-Fructose 1-phosphate (R00866, EC 2.7.1.3). Catalysed by ketohexokinase: CH63R_04360.
* D-Fructose 1-phosphate <=> Glycerone phosphate. D-Fructose 1-phosphate <=> Glycerone phosphate + D-Glyceraldehyde (R02568, EC 4.1.2.13). Catalysed by fructose-bisphosphate aldolase, class II: CH63R_06123, CH63R_06281, CH63R_06423.
* alpha-D-Glucose <=> beta-D-Glucose (R01602, EC 5.1.3.3). Catalysed by aldose 1-epimerase: CH63R_01397, CH63R_10397.
* beta-D-Glucose <=> beta-D-Glucose 6-phosphate. ATP + beta-D-Glucose <=> ADP + beta-D-Glucose 6-phosphate (R01600, EC 2.7.1.1). Catalysed by hexokinase: CH63R_00761, CH63R_03744, CH63R_07138, CH63R_08064.
* alpha-D-Glucose <=> Dextrin. Dextrin + H2O <=> D-Glucose + Dextrin (R01791, EC 3.2.1.10, 3.2.1.3). Catalysed by glucoamylase: CH63R_07722, CH63R_10111; oligo-1,6-glucosidase: CH63R_02259, CH63R_08513.
* CTP <=> CMP. CTP + H2O <=> CMP + Diphosphate (R00515, EC 3.6.1.-). Catalysed by nucleoside triphosphate pyrophosphatase: CH63R_05814.
* Cytidine <=> Uridine. Cytidine + H2O <=> Uridine + Ammonia (R01878, EC 3.5.4.5). Catalysed by cytidine deaminase: CH63R_00653.
* Uridine <=> Uracil. Uridine + H2O <=> Uracil + D-Ribose (R01080, EC 3.2.2.3). Catalysed by uridine nucleosidase: CH63R_00716.
* Uracil <=> Cytosine. Cytosine + H2O <=> Uracil + Ammonia (R00974, EC 3.5.4.1). Catalysed by cytosine/creatinine deaminase: CH63R_00642.
* Malonate <=> Malonyl-CoA. ATP + Malonate + CoA <=> AMP + Diphosphate + Malonyl-CoA (R12300, EC 6.2.1.76, 6.2.1.-). Catalysed by malonyl-CoA/methylmalonyl-CoA synthetase: CH63R_05847.
* Uracil <=> Pseudouridine 5'-phosphate. Uracil + D-Ribose 5-phosphate <=> Pseudouridine 5'-phosphate + H2O (R01055, EC 4.2.1.70). Catalysed by pseudouridylate synthase / pseudouridine kinase: CH63R_00813.
* CMP <=> Cytidine. ATP + Cytidine <=> ADP + CMP (R00513, EC 2.7.1.48). Catalysed by uridine kinase: CH63R_04934.
* CMP <=> Cytidine. UTP + Cytidine <=> UDP + CMP (R00516). Catalysed by uridine kinase: CH63R_04934.
* CMP <=> Cytidine. GTP + Cytidine <=> GDP + CMP (R00517, EC 2.7.1.48). Catalysed by uridine kinase: CH63R_04934.
* CMP <=> Cytidine. dATP + Cytidine <=> dADP + CMP (R01548). Catalysed by uridine kinase: CH63R_04934.
* CMP <=> Cytidine. dGTP + Cytidine <=> dGDP + CMP (R02091). Catalysed by uridine kinase: CH63R_04934.
* CMP <=> Cytidine. dCTP + Cytidine <=> dCDP + CMP (R02371). Catalysed by uridine kinase: CH63R_04934.
* CMP <=> Cytidine. dUTP + Cytidine <=> dUDP + CMP (R02372). Catalysed by uridine kinase: CH63R_04934.
* CTP <=> CDP. CTP + H2O <=> CDP + Orthophosphate (R00569, EC 3.6.1.5). Catalysed by Golgi apyrase: CH63R_07703.
* CDP <=> CMP. ATP + CMP <=> ADP + CDP (R00512, EC 2.7.4.14). Catalysed by UMP-CMP kinase: CH63R_00831, CH63R_07368, CH63R_13783.
* CDP <=> CMP. CDP + H2O <=> CMP + Orthophosphate (R00514, EC 3.6.1.5). Catalysed by Golgi apyrase: CH63R_07703.
* UTP <=> UDP. UTP + H2O <=> UDP + Orthophosphate (R00159, EC 3.6.1.5). Catalysed by Golgi apyrase: CH63R_07703.
* dUDP <=> dUMP. ATP + dUMP <=> ADP + dUDP (R02098, EC 2.7.4.9). Catalysed by dTMP kinase: CH63R_03584.
* dUMP <=> dCMP. dCMP + H2O <=> dUMP + Ammonia (R01663, EC 3.5.4.12). Catalysed by dCMP deaminase: CH63R_09245.
* D-Proline <=> 1-Pyrroline-2-carboxylate. D-Proline + Oxygen <=> 1-Pyrroline-2-carboxylate + Hydrogen peroxide (R02894, EC 1.4.3.3). Catalysed by D-amino-acid oxidase: CH63R_05462, CH63R_13580.
* Cadaverine <=> 5-Aminopentanal. Cadaverine + H2O + Oxygen <=> 5-Aminopentanal + Ammonia + Hydrogen peroxide (R06740, EC 1.4.3.21). Catalysed by primary-amine oxidase: CH63R_00328, CH63R_01851, CH63R_05011, CH63R_06706, CH63R_07084, CH63R_08013, CH63R_08803.
* (S)-2,3,4,5-Tetrahydropyridine-2-carboxylate <=> L-Pipecolate. L-Pipecolate + Oxygen <=> (S)-2,3,4,5-Tetrahydropyridine-2-carboxylate + Hydrogen peroxide (R02204, EC 1.5.3.7). Catalysed by sarcosine oxidase / L-pipecolate oxidase: CH63R_00228, CH63R_08942, CH63R_10524, CH63R_10711, CH63R_14059.
* D-Serine <=> Pyruvate. D-Serine <=> Pyruvate + Ammonia (R00221, EC 4.3.1.18). Catalysed by D-serine ammonia-lyase: CH63R_10496.
* L-Serine <=> L-Cysteine. L-Serine + Hydrogen sulfide <=> L-Cysteine + H2O (R00891, EC 4.2.1.22). Catalysed by cystathionine beta-synthase: CH63R_03324.
* L-Serine <=> 5,10-Methylenetetrahydromethanopterin. L-Serine + 5,6,7,8-Tetrahydromethanopterin <=> 5,10-Methylenetetrahydromethanopterin + Glycine + H2O (R09099, EC 2.1.2.1). Catalysed by glycine hydroxymethyltransferase: CH63R_01190, CH63R_09442.
* UDP-N-acetyl-alpha-D-glucosamine <=> Chitin. UDP-N-acetyl-alpha-D-glucosamine + Chitin <=> UDP + Chitin (R02335, EC 2.4.1.16). Catalysed by chitin synthase: CH63R_00965, CH63R_01844, CH63R_04541, CH63R_04925, CH63R_07729, CH63R_07730, CH63R_08879, CH63R_09272.
* Chitin <=> N-Acetyl-D-glucosamine. Chitin + H2O <=> N-Acetyl-D-glucosamine + Chitin (R01206, EC 3.2.1.14). Catalysed by chitinase: CH63R_00596, CH63R_01534, CH63R_02014, CH63R_06058, CH63R_06082, CH63R_06166, CH63R_07454, CH63R_07984, CH63R_10580, CH63R_12006, CH63R_14406.
* Chitin <=> Chitobiose. Chitin + H2O <=> Chitobiose + Chitin (R02334, EC 3.2.1.14). Catalysed by chitinase: CH63R_00596, CH63R_01534, CH63R_02014, CH63R_06058, CH63R_06082, CH63R_06166, CH63R_07454, CH63R_07984, CH63R_10580, CH63R_12006, CH63R_14406.
* Chitobiose <=> N-Acetyl-D-glucosamine. Chitobiose + H2O <=> 2 N-Acetyl-D-glucosamine (R00022, EC 3.2.1.52). Catalysed by beta-N-acetylhexosaminidase: CH63R_08060; hexosaminidase: CH63R_00487, CH63R_10949, CH63R_13203.
* Uroporphyrinogen I <=> Coproporphyrinogen I. Uroporphyrinogen I <=> Coproporphyrinogen I + 4 CO2 (R04972, EC 4.1.1.37). Catalysed by uroporphyrinogen decarboxylase: CH63R_01014.
* Heme <=> Cytochrome c. Cytochrome c <=> Apocytochrome c + Heme (R02480, EC 4.4.1.17). Catalysed by cytochrome c heme-lyase: CH63R_06590, CH63R_12434.
* Heme <=> Heme O. Heme + H2O + trans,trans-Farnesyl diphosphate <=> Heme O + Diphosphate (R07411, EC 2.5.1.141). Catalysed by heme o synthase: CH63R_06342, CH63R_12271.
* Heme O <=> Heme A. Heme O + H2O + 2 Acceptor <=> Heme A + 2 Reduced acceptor (R07412, EC 1.17.99.9). Catalysed by heme a synthase: CH63R_08110.
* L-Proline <=> Hydroxyproline. L-Proline + 2-Oxoglutarate + Oxygen <=> Hydroxyproline + Succinate + CO2 (R01252, EC 1.14.11.2). Catalysed by prolyl 4-hydroxylase: CH63R_01437, CH63R_02124, CH63R_02278, CH63R_12389.
* Hydroxyproline <=> L-1-Pyrroline-3-hydroxy-5-carboxylate. Hydroxyproline + NAD+ <=> L-1-Pyrroline-3-hydroxy-5-carboxylate + NADH + H+ (R03291, EC 1.5.1.2). Catalysed by pyrroline-5-carboxylate reductase: CH63R_02675, CH63R_03839, CH63R_10528.
* Hydroxyproline <=> L-1-Pyrroline-3-hydroxy-5-carboxylate. Hydroxyproline + NADP+ <=> L-1-Pyrroline-3-hydroxy-5-carboxylate + NADPH + H+ (R03293, EC 1.5.1.2). Catalysed by pyrroline-5-carboxylate reductase: CH63R_02675, CH63R_03839, CH63R_10528.
* alpha-D-Ribose 1-phosphate <=> D-Ribose 5-phosphate (R01057, EC 5.4.2.2). Catalysed by phosphoglucomutase: CH63R_11617.
* UMP <=> UTP. UTP + H2O <=> UMP + Diphosphate (R00662, EC 3.6.1.-). Catalysed by nucleoside triphosphate pyrophosphatase: CH63R_05814.
* UMP <=> Uracil. UMP + Diphosphate <=> Uracil + 5-Phospho-alpha-D-ribose 1-diphosphate (R00966, EC 2.4.2.9). Catalysed by uracil phosphoribosyltransferase: CH63R_02091, CH63R_04489.
* UMP <=> Uridine. UTP + Uridine <=> UDP + UMP (R00967). Catalysed by uridine kinase: CH63R_04934.
* UMP <=> Uridine. GTP + Uridine <=> GDP + UMP (R00968, EC 2.7.1.48). Catalysed by uridine kinase: CH63R_04934.
* UMP <=> Uridine. ITP + Uridine <=> IDP + UMP (R00970). Catalysed by uridine kinase: CH63R_04934.
* UMP <=> Uridine. dGTP + Uridine <=> dGDP + UMP (R01880). Catalysed by uridine kinase: CH63R_04934.
* UMP <=> Uridine. dTTP + Uridine <=> dTDP + UMP (R02097). Catalysed by uridine kinase: CH63R_04934.
* UMP <=> Uridine. dCTP + Uridine <=> dCDP + UMP (R02327). Catalysed by uridine kinase: CH63R_04934.
* UMP <=> Uridine. dUTP + Uridine <=> dUDP + UMP (R02332). Catalysed by uridine kinase: CH63R_04934.
* Riboflavin <=> FMN. FMN + H2O <=> Riboflavin + Orthophosphate (R00548, EC 3.1.3.2). Catalysed by acid phosphatase: CH63R_00082, CH63R_01793, CH63R_02685, CH63R_06934; low molecular weight phosphotyrosine protein phosphatase: CH63R_08550.
* Thiamin diphosphate <=> Thiamin triphosphate. Thiamin diphosphate + ADP <=> Thiamin triphosphate + AMP (R11319, EC 2.7.4.3). Catalysed by adenylate kinase: CH63R_12709.
* 1-Phosphatidyl-D-myo-inositol <=> Inositol 1-phosphate. 1-Phosphatidyl-D-myo-inositol + H2O <=> Inositol 1-phosphate + 1,2-Diacyl-sn-glycerol (R03332, EC 3.1.4.11, 4.6.1.13). Catalysed by 1-phosphatidylinositol phosphodiesterase: CH63R_07894, CH63R_08759, CH63R_11685; phosphatidylinositol phospholipase C, delta: CH63R_04050, CH63R_07560, CH63R_10450.
* Inositol 1-phosphate <=> myo-Inositol. Inositol 1-phosphate + H2O <=> myo-Inositol + Orthophosphate (R01185, EC 3.1.3.25). Catalysed by myo-inositol-1(or 4)-monophosphatase: CH63R_07855, CH63R_14197.
* myo-Inositol <=> 2,4,6/3,5-Pentahydroxycyclohexanone. myo-Inositol + NAD+ <=> 2,4,6/3,5-Pentahydroxycyclohexanone + NADH + H+ (R01183, EC 1.1.1.18). Catalysed by myo-inositol 2-dehydrogenase / D-chiro-inositol 1-dehydrogenase: CH63R_03209, CH63R_06099, CH63R_11140.
* myo-Inositol + CDP-diacylglycerol <=> 1-Phosphatidyl-D-myo-inositol. CDP-diacylglycerol + myo-Inositol <=> CMP + 1-Phosphatidyl-D-myo-inositol (R01802, EC 2.7.8.11). Catalysed by CDP-diacylglycerol--inositol 3-phosphatidyltransferase: CH63R_12903.
* 1-Phosphatidyl-D-myo-inositol <=> 1-Phosphatidyl-1D-myo-inositol 3-phosphate. ATP + 1-Phosphatidyl-D-myo-inositol <=> ADP + 1-Phosphatidyl-1D-myo-inositol 3-phosphate (R03362, EC 2.7.1.137). Catalysed by phosphatidylinositol 3-kinase: CH63R_07596.
* 1-Phosphatidyl-D-myo-inositol <=> 1-Phosphatidyl-1D-myo-inositol 4-phosphate. 1-Phosphatidyl-1D-myo-inositol 4-phosphate + H2O <=> 1-Phosphatidyl-D-myo-inositol + Orthophosphate (R11680, EC 3.1.3.-). Catalysed by phosphatidylinositol 4-phosphatase: CH63R_05638.
* 1-Phosphatidyl-1D-myo-inositol 4-phosphate <=> 1-Phosphatidyl-D-myo-inositol 4,5-bisphosphate. 1-Phosphatidyl-D-myo-inositol 4,5-bisphosphate + H2O <=> 1-Phosphatidyl-1D-myo-inositol 4-phosphate + Orthophosphate (R04404, EC 3.1.3.36). Catalysed by inositol polyphosphate 5-phosphatase INPP5B/F: CH63R_13295; synaptojanin: CH63R_00975.
* (GlcN)1 (Ino(acyl)-P)1 (Man)3 (EtN)1 (P)1 <=> (GlcN)1 (Ino(acyl)-P)1 (Man)4 (EtN)1 (P)1. Dolichyl phosphate D-mannose + G00149 <=> Dolichyl phosphate + G00140 (R07129, EC 2.4.1.-). Catalysed by GPI mannosyltransferase 4: CH63R_02442.
* (GlcN)1 (Ino(acyl)-P)1 (Man)4 (EtN)1 (P)1 <=> (GlcN)1 (Ino(acyl)-P)1 (Man)4 (EtN)2 (P)2. Phosphatidylethanolamine + G00140 <=> 1,2-Diacyl-sn-glycerol + G00141 (R05923, EC 2.7.-.-). Catalysed by GPI ethanolamine phosphate transferase 2/3 subunit F: CH63R_09124; GPI ethanolamine phosphate transferase 3 subunit O: CH63R_02332.
* (GlcN)1 (Ino(acyl)-P)1 (Man)4 (EtN)2 (P)2 <=> (GlcN)1 (Ino(acyl)-P)1 (Man)4 (EtN)3 (P)3. Phosphatidylethanolamine + G00141 <=> 1,2-Diacyl-sn-glycerol + G00151 (R05924, EC 2.7.-.-). Catalysed by GPI ethanolamine phosphate transferase 2/3 subunit F: CH63R_09124; ethanolamine phosphate transferase 2 subunit G: CH63R_02640.
* Menaquinone <=> Menaquinol. Menaquinone + H+ + NADH <=> Menaquinol + NAD+ (R02964, EC 1.6.5.2). Catalysed by NAD(P)H dehydrogenase (quinone): CH63R_06302.
* 4-Hydroxybenzoate <=> Benzoate. Benzoate + [Reduced NADPH---hemoprotein reductase] + Oxygen <=> 4-Hydroxybenzoate + [Oxidized NADPH---hemoprotein reductase] + H2O (R01295, EC 1.14.14.92). Catalysed by benzoate 4-monooxygenase: CH63R_03578.
* 2-Polyprenyl-6-methoxyphenol <=> 2-Polyprenyl-6-methoxy-1,4-benzoquinone. 2-Polyprenyl-6-methoxyphenol + Oxygen <=> 2-Polyprenyl-6-methoxy-1,4-benzoquinone + H2O (R08773, EC 1.14.13.-). Catalysed by 4-hydroxy-3-polyprenylbenzoate 5-hydroxylase / 2-methoxy-6-polyprenylphenol 4-hydroxylase: CH63R_00425.
* 2-Polyprenyl-6-methoxy-1,4-benzoquinone <=> 2-Polyprenyl-3-methyl-6-methoxy-1,4-benzoquinone. 2-Polyprenyl-6-methoxy-1,4-benzoquinone + S-Adenosyl-L-methionine <=> 2-Polyprenyl-3-methyl-6-methoxy-1,4-benzoquinone + S-Adenosyl-L-homocysteine (R08774). Catalysed by 2-methoxy-6-polyprenyl-1,4-benzoquinol methylase: CH63R_08076.
* 2-Polyprenyl-3-methyl-6-methoxy-1,4-benzoquinone <=> 2-Polyprenyl-3-methyl-5-hydroxy-6-methoxy-1,4-benzoquinone. 2-Polyprenyl-3-methyl-6-methoxy-1,4-benzoquinone + Reduced acceptor + Oxygen <=> 2-Polyprenyl-3-methyl-5-hydroxy-6-methoxy-1,4-benzoquinone + Acceptor + H2O (R08775, EC 1.14.13.-). Catalysed by 3-demethoxyubiquinol 3-hydroxylase: CH63R_09138.
* L-Homocysteine <=> L-Methionine. S-Methyl-L-methionine + L-Homocysteine <=> 2 L-Methionine (R11063, EC 2.1.1.10). Catalysed by homocysteine S-methyltransferase: CH63R_11072.
* Sucrose <=> D-Glucose + D-Fructose. Sucrose + H2O <=> D-Fructose + D-Glucose (R00801, EC 3.2.1.10, 3.2.1.20, 3.2.1.26). Catalysed by oligo-1,6-glucosidase: CH63R_02259, CH63R_08513; alpha-glucosidase: CH63R_00462, CH63R_06054, CH63R_09393; beta-fructofuranosidase: CH63R_01275, CH63R_12459.
* alpha,alpha-Trehalose <=> D-Glucose. alpha,alpha-Trehalose + H2O <=> 2 D-Glucose (R00010, EC 3.2.1.28). Catalysed by alpha,alpha-trehalase: CH63R_01099, CH63R_08944.
* UDP-glucose <=> alpha,alpha'-Trehalose 6-phosphate. UDP-glucose + alpha-D-Glucose 6-phosphate <=> UDP + alpha,alpha'-Trehalose 6-phosphate (R02737, EC 2.4.1.15). Catalysed by trehalose 6-phosphate synthase: CH63R_01395; trehalose 6-phosphate synthase/phosphatase: CH63R_01694.
* alpha,alpha'-Trehalose 6-phosphate <=> alpha,alpha-Trehalose. alpha,alpha'-Trehalose 6-phosphate + H2O <=> alpha,alpha-Trehalose + Orthophosphate (R02778, EC 3.1.3.12). Catalysed by trehalose 6-phosphate synthase/phosphatase: CH63R_01694.
* Cellulose <=> Cellobiose. Cellulose + H2O <=> Cellulose + Cellobiose (R02886, EC 3.2.1.91). Catalysed by cellulose 1,4-beta-cellobiosidase: CH63R_00187, CH63R_01719, CH63R_06087, CH63R_07988, CH63R_11227; cellulose 1,4-beta-cellobiosidase: CH63R_05458, CH63R_13197, CH63R_13406.
* Cellobiose <=> D-Glucose. Cellobiose + H2O <=> 2 D-Glucose (R00306, EC 3.2.1.21). Catalysed by beta-glucosidase: CH63R_02654, CH63R_03396; beta-glucosidase: CH63R_00002, CH63R_00293, CH63R_00890, CH63R_01696, CH63R_03457, CH63R_04042, CH63R_05300, CH63R_05610, CH63R_05905, CH63R_06987, CH63R_07959, CH63R_08058, CH63R_08406, CH63R_09403, CH63R_09708, CH63R_10644, CH63R_11149, CH63R_12410, CH63R_13130, CH63R_13179, CH63R_13468, CH63R_13774, CH63R_13837.
* Cellulose <=> Cellodextrin. Cellulose + H2O <=> Cellulose + Cellodextrin (R11307, EC 3.2.1.4). Catalysed by endoglucanase: CH63R_01004, CH63R_02031, CH63R_02540, CH63R_03136, CH63R_05438, CH63R_10970, CH63R_11972; cellulase: CH63R_00105, CH63R_12444.
* Cellodextrin <=> Cellobiose. Cellodextrin + (n-2) H2O <=> (n-2) D-Glucose + Cellobiose (R02887, EC 3.2.1.21). Catalysed by beta-glucosidase: CH63R_02654, CH63R_03396; beta-glucosidase: CH63R_00002, CH63R_00293, CH63R_00890, CH63R_01696, CH63R_03457, CH63R_04042, CH63R_05300, CH63R_05610, CH63R_05905, CH63R_06987, CH63R_07959, CH63R_08058, CH63R_08406, CH63R_09403, CH63R_09708, CH63R_10644, CH63R_11149, CH63R_12410, CH63R_13130, CH63R_13179, CH63R_13468, CH63R_13774, CH63R_13837.
* Cellodextrin <=> Cellobiose (R11308, EC 3.2.1.4, 3.2.1.91). Catalysed by endoglucanase: CH63R_01004, CH63R_02031, CH63R_02540, CH63R_03136, CH63R_05438, CH63R_10970, CH63R_11972; cellulose 1,4-beta-cellobiosidase: CH63R_00187, CH63R_01719, CH63R_06087, CH63R_07988, CH63R_11227; cellulase: CH63R_00105, CH63R_12444; cellulose 1,4-beta-cellobiosidase: CH63R_05458, CH63R_13197, CH63R_13406.
* UDP-glucose <=> 1,3-beta-D-Glucan. UDP-glucose + 1,3-beta-D-Glucan <=> UDP + 1,3-beta-D-Glucan (R03118, EC 2.4.1.34). Catalysed by 1,3-beta-glucan synthase: CH63R_11903.
* 1,3-beta-D-Glucan <=> D-Glucose. 1,3-beta-D-Glucan + H2O <=> D-Glucose + 1,3-beta-D-Glucan (R00308, EC 3.2.1.39, 3.2.1.58). Catalysed by glucan endo-1,3-beta-D-glucosidase: CH63R_01877, CH63R_03863, CH63R_04770, CH63R_13739; glucan 1,3-beta-glucosidase: CH63R_07032, CH63R_08043, CH63R_09919.
* beta-D-Glucoside <=> D-Glucose. beta-D-Glucoside + H2O <=> D-Glucose + ROH (R03527, EC 3.2.1.21). Catalysed by beta-glucosidase: CH63R_02654, CH63R_03396; beta-glucosidase: CH63R_00002, CH63R_00293, CH63R_00890, CH63R_01696, CH63R_03457, CH63R_04042, CH63R_05300, CH63R_05610, CH63R_05905, CH63R_06987, CH63R_07959, CH63R_08058, CH63R_08406, CH63R_09403, CH63R_09708, CH63R_10644, CH63R_11149, CH63R_12410, CH63R_13130, CH63R_13179, CH63R_13468, CH63R_13774, CH63R_13837.
* D-Glucuronolactone <=> D-Glucarate. D-Glucuronolactone + NAD+ + 2 H2O <=> D-Glucarate + NADH + H+ (R02957, EC 1.2.1.3). Catalysed by aldehyde dehydrogenase (NAD+): CH63R_08810, CH63R_10327, CH63R_10785, CH63R_11153, CH63R_13470.
* D-Glucarate <=> 5-Dehydro-4-deoxy-D-glucarate. D-Glucarate <=> 5-Dehydro-4-deoxy-D-glucarate + H2O (R02752, EC 4.2.1.40). Catalysed by glucarate dehydratase: CH63R_13138.
* D-Glucarate <=> 2-Dehydro-3-deoxy-D-glucarate. D-Glucarate <=> 2-Dehydro-3-deoxy-D-glucarate + H2O (R08056, EC 4.2.1.40). Catalysed by glucarate dehydratase: CH63R_13138.
* L-Xylulose <=> L-Arabitol. L-Arabitol + NAD+ <=> L-Xylulose + NADH + H+ (R01903, EC 1.1.1.12). Catalysed by L-arabinitol 4-dehydrogenase: CH63R_03775, CH63R_05706, CH63R_06964.
* L-Arabitol <=> L-Arabinose. L-Arabitol + NAD+ <=> L-Arabinose + NADH + H+ (R01758, EC 1.1.1.-). Catalysed by L-arabinose reductase: CH63R_05218, CH63R_06612.
* O-Succinyl-L-homoserine <=> 2-Oxobutanoate. O-Succinyl-L-homoserine + H2O <=> 2-Oxobutanoate + Succinate + Ammonia (R00999, EC 2.5.1.48). Catalysed by cystathionine gamma-synthase: CH63R_00764, CH63R_11888.
* O-Succinyl-L-homoserine <=> L-Homocysteine. O-Succinyl-L-homoserine + Hydrogen sulfide <=> L-Homocysteine + Succinate (R01288, EC 2.5.1.48). Catalysed by cystathionine gamma-synthase: CH63R_00764, CH63R_11888.
* Indole-3-acetaldehyde <=> Indole-3-acetate. Indole-3-acetaldehyde + NAD+ + H2O <=> Indole-3-acetate + NADH + H+ (R02678, EC 1.2.1.3). Catalysed by aldehyde dehydrogenase (NAD+): CH63R_08810, CH63R_10327, CH63R_10785, CH63R_11153, CH63R_13470.
* (Indol-3-yl)acetamide <=> Indole-3-acetate. (Indol-3-yl)acetamide + H2O <=> Indole-3-acetate + Ammonia (R03096, EC 3.5.1.4). Catalysed by amidase: CH63R_03355, CH63R_03507, CH63R_06102, CH63R_08783, CH63R_09694, CH63R_12107, CH63R_12299, CH63R_13396, CH63R_13458, CH63R_13532.
* 3-Indoleacetonitrile <=> Indole-3-acetate. 3-Indoleacetonitrile + 2 H2O <=> Indole-3-acetate + Ammonia (R03093, EC 3.5.5.1). Catalysed by nitrilase: CH63R_03921, CH63R_08002, CH63R_08297, CH63R_10831, CH63R_10939, CH63R_12493.
* 3,4-Dihydroxyphenylacetaldehyde <=> 3,4-Dihydroxyphenylacetate. 3,4-Dihydroxyphenylacetaldehyde + NAD+ + H2O <=> 3,4-Dihydroxyphenylacetate + NADH + H+ (R03300, EC 1.2.1.5). Catalysed by aldehyde dehydrogenase (NAD(P)+): CH63R_09639.
* 3,4-Dihydroxyphenylacetaldehyde <=> 3,4-Dihydroxyphenylacetate. 3,4-Dihydroxyphenylacetaldehyde + NADP+ + H2O <=> 3,4-Dihydroxyphenylacetate + NADPH + H+ (R03302, EC 1.2.1.5). Catalysed by aldehyde dehydrogenase (NAD(P)+): CH63R_09639.
* L-Formylkynurenine <=> Formylanthranilate. L-Formylkynurenine + H2O <=> Formylanthranilate + L-Alanine (R03936, EC 3.7.1.3). Catalysed by kynureninase: CH63R_01974, CH63R_06939.
* Formylanthranilate <=> Anthranilate. Formylanthranilate + H2O <=> Formate + Anthranilate (R00988, EC 3.5.1.9). Catalysed by kynurenine formamidase: CH63R_04449.
* Anthranilate <=> L-Kynurenine. L-Kynurenine + H2O <=> Anthranilate + L-Alanine (R00987, EC 3.7.1.3). Catalysed by kynureninase: CH63R_01974, CH63R_06939.
* L-Kynurenine <=> 4-(2-Aminophenyl)-2,4-dioxobutanoate. L-Kynurenine + 2-Oxoglutarate <=> 4-(2-Aminophenyl)-2,4-dioxobutanoate + L-Glutamate (R01956, EC 2.6.1.7). Catalysed by kynurenine aminotransferase: CH63R_10733.
* 3-Hydroxyanthranilate <=> Cinnavalininate. 2 3-Hydroxyanthranilate + 4 Oxygen <=> Cinnavalininate + 2 Superoxide + 2 Hydrogen peroxide + 2 H+ (R02670, EC 1.11.1.21, 1.11.1.6). Catalysed by catalase: CH63R_02435, CH63R_03059, CH63R_03370, CH63R_13864; catalase-peroxidase: CH63R_04887, CH63R_08325.
* Nicotinate D-ribonucleotide <=> Nicotinate. Nicotinate D-ribonucleotide + Diphosphate + ADP + Orthophosphate <=> Nicotinate + 5-Phospho-alpha-D-ribose 1-diphosphate + ATP + H2O + H+ (R01724, EC 6.3.4.21). Catalysed by nicotinate phosphoribosyltransferase: CH63R_06091.
* Nicotinate D-ribonucleotide <=> Deamino-NAD+. Deamino-NAD+ + H2O <=> AMP + Nicotinate D-ribonucleotide (R03004, EC 3.6.1.22). Catalysed by NAD+ diphosphatase: CH63R_02431.
* Nicotinate D-ribonucleotide <=> Nicotinate D-ribonucleoside. Nicotinate D-ribonucleotide + H2O <=> Nicotinate D-ribonucleoside + Orthophosphate (R03346, EC 3.1.3.-). Catalysed by IMP and pyridine-specific 5'-nucleotidase: CH63R_09956; pyrimidine and pyridine-specific 5'-nucleotidase: CH63R_04561, CH63R_08000.
* Nicotinate D-ribonucleoside <=> Nicotinate. Nicotinate D-ribonucleoside + H2O <=> Nicotinate + D-Ribose (R10046, EC 3.2.2.3). Catalysed by uridine nucleosidase: CH63R_00716.
* Nicotinate D-ribonucleotide <=> Nicotinate D-ribonucleoside. Nicotinate D-ribonucleotide + ADP <=> Nicotinate D-ribonucleoside + ATP (R03347, EC 2.7.1.173). Catalysed by nicotinamide/nicotinate riboside kinase: CH63R_10112.
* NAD+ <=> NADP+. ATP + NAD+ <=> ADP + NADP+ (R00104, EC 2.7.1.23). Catalysed by NAD+ kinase: CH63R_01114, CH63R_04356.

Name of this pathway: Metabolic pathways - Colletotrichum higginsianum
KEGG pathway chig01100
